AGORA 1.03 Prevotella denticola F0289: Pentose phosphate pathway
Organism: Prevotella denticola F0289
10 reactions and 11 genes.

1. 2-Deoxy-D-ribose-5-phosphate acetaldehyde-lyase
   2-deoxy-D-ribose 5-phosphate(2-) ⇌ acetaldehyde + Glyceraldehyde 3-phosphate  (cytosol)
   Genes: g.3366.peg.2463

2. Transaldolase, EC 2.2.1.2
   Glyceraldehyde 3-phosphate + Sedoheptulose 7-phosphate ⇌ D-Erythrose 4-phosphate + D-Fructose 6-phosphate  (cytosol)

3. Sedoheptulose 1,7-bisphosphate D-glyceraldehyde-3-phosphate-lyase, EC 4.1.2, 4.1.2.13
   Sedoheptulose 1,7-bisphosphate ⇌ Dihydroxyacetone phosphate + D-Erythrose 4-phosphate  (cytosol)
   Genes: g.3366.peg.2050

4. Transketolase, EC 2.2.1.1
   D-Erythrose 4-phosphate + D-xylulose 5-phosphate(2-) ⇌ D-Fructose 6-phosphate + Glyceraldehyde 3-phosphate  (cytosol)
   Genes: 767031.3.peg.1903

5. Transketolase, EC 2.2.1.1
   alpha-D-Ribose 5-phosphate + D-xylulose 5-phosphate(2-) ⇌ Glyceraldehyde 3-phosphate + Sedoheptulose 7-phosphate  (cytosol)
   Genes: 767031.3.peg.1903

6. ATPSedoheptulose 7-phosphate 1-phosphotransferase, EC 2.7.1, 2.7.1.11
   ATP + Sedoheptulose 7-phosphate → ADP + H+ + Sedoheptulose 1,7-bisphosphate  (cytosol)
   Genes: ((g.3366.peg.750)) or ((g.3366.peg.95 or g.3366.peg.234))

7. Phosphopentomutase, EC 5.4.2, 5.4.2.2, 5.4.2.7
   alpha-D-Ribose 1-phosphate ⇌ alpha-D-Ribose 5-phosphate  (cytosol)
   Genes: g.3366.peg.915

8. Phosphoribosylpyrophosphate Synthetase, EC 2.7.6.1
   ATP + alpha-D-Ribose 5-phosphate ⇌ AMP + H+ + 5-Phospho-alpha-D-ribose 1-diphosphate  (cytosol)
   Genes: g.3366.peg.685

9. Ribose-5-Phosphate Isomerase, EC 5.3.1.6
   alpha-D-Ribose 5-phosphate ⇌ D-ribulose 5-phosphate(2-)  (cytosol)
   Genes: 767031.3.peg.1904

10. Ribulose 5-Phosphate 3-Epimerase, EC 5.1.3.1
   D-ribulose 5-phosphate(2-) ⇌ D-xylulose 5-phosphate(2-)  (cytosol)
   Genes: ((g.3366.peg.226)) or ((g.3366.peg.1751))

Genes: g.3366.peg.2463, g.3366.peg.2050, g.3366.peg.750, g.3366.peg.95, g.3366.peg.234, g.3366.peg.915, g.3366.peg.685, g.3366.peg.226, g.3366.peg.1751, 767031.3.peg.1904, 767031.3.peg.1903